AGORA2 Staphylococcus epidermidis VCU128: Vitamin B6 metabolism
Organism: Staphylococcus epidermidis VCU128
6 reactions and 9 genes.

1. 4-Hydroxy-L-threonine synthase (4HTHRS), EC 4.2.3.1
   H2O + O-Phospho-4-hydroxy-L-threonine => 4-Hydroxy-L-threonine + phosphate  (cytosol)
   Genes: WP_002490371.1 or SEVCU128_RS05270

2. Erythronate 4-phosphate (4per) dehydrogenase (PERD), EC 1.1.1.290
   4-Phospho-D-erythronate + NAD+ <=> H+ + NADH + 2-Oxo-3-hydroxy-4-phosphobutanoate  (cytosol)
   Genes: 904344.3.1089_4.peg or 904344.3.616_4.peg

3. Pyridoxine biosynthesis glutamine amidotransferase (PLPS), EC 2.4.2.-
   Glyceraldehyde 3-phosphate + L-glutamine + D-ribulose 5-phosphate(2-) => L-glutamate + 3 H2O + H+ + phosphate + Pyridoxal 5-phosphate  (cytosol)
   Genes: SEVCU128_RS06445 or SEVCU128_RS06440

4. Pyridoxamine Kinase (PYDAMK), EC 2.7.1.35
   ATP + Pyridoxamine => ADP + H+ + Pyridoxamine 5-phosphate  (cytosol)
   Genes: WP_002475747.1 or SEVCU128_RS05275

5. Pyridoxal Kinase (PYDXK), EC 2.7.1.35
   ATP + Pyridoxal => ADP + H+ + Pyridoxal 5-phosphate  (cytosol)
   Genes: 904344.3.986_12.peg

6. Pyridoxine Kinase (PYDXNK), EC 2.7.1.35
   ATP + Pyridoxine => ADP + H+ + Pyridoxine 5-phosphate  (cytosol)
   Genes: SEVCU128_RS05275 or WP_002475747.1